Phenylalanine metabolism in Escherichia coli P0304816 11
Subsystem of AGORA2 Escherichia coli P0304816 11, a genome-scale metabolic model of Escherichia coli P0304816 11, version 2.01. It holds 27 reactions and 30 genes.

1. 3-hydroxycinnamate hydroxylase, EC 1.14.13.-
   3-hydroxycinnamic acid + H+ + NADH + O2 -> 2,3-dihydroxicinnamic acid + H2O + NAD+  (cytosol)
   Genes: ECP030481611_RS04125

2. 3-(3-hydroxy-phenyl)propionate hydroxylase, EC 1.14.13.-
   3-(3-hydroxy-phenyl)propionate + H+ + NADH + O2 -> 3-(2,3-Dihydroxyphenyl)propanoate + H2O + NAD+  (cytosol)
   Genes: ECP030481611_RS04125

3. Cinnamate dioxygenase, EC 1.14.12.19, 1.14.12.-
   trans-Cinnamate + H+ + NADH + O2 -> cis-3-(3-carboxyethenyl)-3,5-cyclohexadiene-1,2-diol + NAD+  (cytosol)
   Genes: ECP030481611_RS16200 or ECP030481611_RS16205

4. 2,3-dihydroxycinnamate dehydrogenase, EC 1.3.1.87
   cis-3-(3-carboxyethenyl)-3,5-cyclohexadiene-1,2-diol + NAD+ -> 2,3-dihydroxicinnamic acid + H+ + NADH  (cytosol)
   Genes: ECP030481611_RS16215

5. 3-deoxy-D-arabino-heptulosonate 7-phosphate synthetase, EC 4.1.2.15
   D-Erythrose 4-phosphate + H2O + Phosphoenolpyruvate -> 2-Dehydro-3-deoxy-D-arabino-heptonate 7-phosphate + phosphate  (cytosol)
   Genes: (ECP030481611_RS06190 or ECP030481611_RS11575 or ECP030481611_RS16545) and unknown genes

6. 3-dehydroquinate synthase, EC 4.2.3.4
   2-Dehydro-3-deoxy-D-arabino-heptonate 7-phosphate -> 3-Dehydroquinate + phosphate  (cytosol)
   Genes: ECP030481611_RS20640

7. 3-dehydroquinate dehydratase, irreversible, EC 4.2.1.10
   3-Dehydroquinate -> 3-Dehydroshikimate + H2O  (cytosol)
   Genes: ECP030481611_RS11510

8. shikimate dehydrogenase, EC 1.1.1.25
   3-Dehydroshikimate + H+ + NADPH <-> NADP+ + Shikimate  (cytosol)
   Genes: ECP030481611_RS20340 or ECP030481611_RS11505

9. shikimate kinase, EC 2.7.1.71
   ATP + Shikimate -> ADP + H+ + Shikimate 5-phosphate  (cytosol)
   Genes: 1116187.3.4043_1.peg or 1116187.3.825_3.peg

10. 3-phosphoshikimate 1-carboxyvinyltransferase, EC 2.5.1.19
   Phosphoenolpyruvate + Shikimate 5-phosphate <-> 5-O-(1-Carboxyvinyl)-3-phosphoshikimate + phosphate  (cytosol)
   Genes: 1116187.3.1354_6.peg

11. chorismate synthase, EC 4.2.3.5
   5-O-(1-Carboxyvinyl)-3-phosphoshikimate -> chorismate + phosphate  (cytosol)
   Genes: 1116187.3.2964_9.peg

12. chorismate mutase, EC 5.4.99.5
   chorismate -> Prephenate  (cytosol)
   Genes: 1116187.3.3215_10_13.peg or 1116187.3.3216_10_23.peg or 1116187.3.903_10.peg

13. L-arogenate:2-oxoglutarate aminotransferase, EC 2.6.1.57
   L-Arogenate + Oxaloacetate <-> L-aspartate + Prephenate  (cytosol)
   Genes: 1116187.3.1374_21.peg or 1116187.3.2630_20.peg or 1116187.3.4733_16.peg or 1116187.3.5130_21.peg

14. prephenate dehydratase, EC 4.2.1.51
   H+ + Prephenate -> CO2 + H2O + keto-phenylpyruvate  (cytosol)
   Genes: 1116187.3.3215_10_13.peg

15. Phenylalanine Transaminase, EC 2.6.1.1, 2.6.1.42, 2.6.1.5, 2.6.1.57, 2.6.1.58, 2.6.1.9
   2-Oxoglutarate + L-phenylalanine <-> L-glutamate + keto-phenylpyruvate  (cytosol)
   Genes: 1116187.3.1374_21.peg or 1116187.3.2630_20.peg or 1116187.3.4733_16.peg or 1116187.3.5130_21.peg

16. Phenylpyruvate:Oxygen Oxidoreductase (Hydroxylating, Decarboxylating), EC 1.13.11.27
   O2 + keto-phenylpyruvate -> 2-Hydroxyphenylacetate + CO2  (cytosol)
   Genes: ECP030481611_RS24915

17. 2-hydroxy-6-ketonona-2,4-dienedioic acid hydrolase, EC 3.7.1.-
   H2O + 2-Hydroxy-6-oxonona-2,4-diene-1,9-dioate -> H+ + 2-Oxopent-4-enoate + Succinate  (cytosol)
   Genes: ECP030481611_RS04135

18. 2-oxopent-4-enoate hydratase, EC 4.2.1.80
   H2O + 2-Oxopent-4-enoate -> 4-Hydroxy-2-oxopentanoate  (cytosol)
   Genes: ECP030481611_RS04140

19. 4-hydroxy-2-oxopentanoate aldolase, EC 4.1.3.39
   4-Hydroxy-2-oxopentanoate -> Acetaldehyde + Pyruvate  (cytosol)
   Genes: ECP030481611_RS04150

20. 2-hydroxy-6-ketononotrienedioate hydrolase, EC 3.7.1.14
   H2O + 2-hydroxy-6-ketononatrienedioate -> Fumarate + H+ + 2-Oxopent-4-enoate  (cytosol)
   Genes: ECP030481611_RS04135

21. Melilotate 3-monooxygenase, EC 1.14.13.4
   H+ + Melilotate + NADH + O2 -> 3-(2,3-Dihydroxyphenyl)propanoate + H2O + NAD+  (cytosol)
   Genes: ECP030481611_RS04125

22. Phenylpropanoate Dioxygenase, EC 1.14.12.19
   H+ + NADH + O2 + Phenylpropanoate -> cis-3-(3-carboxyethyl)-3,5-cyclohexadiene-1,2-diol + NAD+  (cytosol)
   Genes: ECP030481611_RS16200 or ECP030481611_RS16205 or (ECP030481611_RS16210 and ECP030481611_RS16220)

23. 2,3-dihydroxyphenylpropionate dehydrogenase, EC 1.3.1.87
   cis-3-(3-carboxyethyl)-3,5-cyclohexadiene-1,2-diol + NAD+ -> 3-(2,3-Dihydroxyphenyl)propanoate + H+ + NADH  (cytosol)
   Genes: ECP030481611_RS16215

24. Phenylacetaldehyde:NAD+ Oxidoreductase Phenylalanine Metabolism Styrene Degradation, EC 1.2.1.5
   H2O + NAD+ + phenylacetaldehyde -> 2 H+ + NADH + phenylacetate  (cytosol)
   Genes: ECP030481611_RS12275

25. Phenylacetate Coenzyme A Ligase, EC 6.2.1.30
   ATP + CoA + phenylacetate -> AMP + phenylacetyl-CoA(4-) + Diphosphate  (cytosol)
   Genes: ECP030481611_RS12210

26. predicted multicomponent oxygenase/reductase subunit for phenylacetic acid degradation, EC 1.14.13.149
   H2O + O2 + phenylacetyl-CoA(4-) -> cis-dihydrodiol derivative of phenylacetyl-CoA  (cytosol)

27. Beta-ketoadipyl-CoA thiolase, EC 2.3.1.16
   CoA + cis-dihydrodiol derivative of phenylacetyl-CoA + H2O -> Acetyl-CoA + 3-hydroxyadipyl-CoA  (cytosol)

Genes: ECP030481611_RS04125, 1116187.3.3215_10_13.peg, 1116187.3.3216_10_23.peg, 1116187.3.903_10.peg, 1116187.3.2964_9.peg, ECP030481611_RS16200, ECP030481611_RS16205, ECP030481611_RS06190, ECP030481611_RS11575, ECP030481611_RS16545, ECP030481611_RS16215, ECP030481611_RS20640, ECP030481611_RS11510, ECP030481611_RS04135, ECP030481611_RS04150, 1116187.3.1374_21.peg, 1116187.3.2630_20.peg, 1116187.3.4733_16.peg, 1116187.3.5130_21.peg, ECP030481611_RS04140, ECP030481611_RS12210, ECP030481611_RS24915, ECP030481611_RS16210, ECP030481611_RS16220, 1116187.3.1354_6.peg, ECP030481611_RS20340, ECP030481611_RS11505, 1116187.3.4043_1.peg, 1116187.3.825_3.peg, ECP030481611_RS12275